Sulfur cycle - Nomia melanderi (Alkali bee)
KEGG pathway nmea01320
Organism: Nomia melanderi (Alkali bee) (Eukaryotes > Animals > Insects > Hymenoptera)
Genes are placed on KEGG's reference pathway by orthology. The organism may not use every step.
Class: Pathway map

## Reactions
  Sulfate => Adenylyl sulfate. ATP + Sulfate <=> Diphosphate + Adenylyl sulfate (R00529, EC 2.7.7.4). Catalysed by 3'-phosphoadenosine 5'-phosphosulfate synthase: Papss (116426131), 116430724.
  Adenylyl sulfate => 3'-Phosphoadenylyl sulfate. ATP + Adenylyl sulfate <=> ADP + 3'-Phosphoadenylyl sulfate (R00509, EC 2.7.1.25). Catalysed by 3'-phosphoadenosine 5'-phosphosulfate synthase: Papss, 116430724.
